glyphosate degradation III in an organism or community that the file does not name
Subsystem of output_orthofinder_from_HS (PaulineGHG/aucomana), a genome-scale metabolic model of an organism or community that the file does not name. It holds 3 reactions and 4 genes.

1. inorganic diphosphatase (INORGPYROPHOSPHAT-RXN)
   H2O + diphosphate => H+ + 2 phosphate  (cytosol)
   Genes: EC042_4705

2. phosphonate C-P lyase system protein PhnL (RXN-17957)
   glyphosate + ATP => α-D-ribose-1-[N-(phosphonomethyl)glycine] 5-triphosphate + adenine  (cytosol)
   Genes: (EC042_4463) or (EC042_4468)

3. adenine phosphoribosyltransferase (ADENPRIBOSYLTRAN-RXN)
   adenine + 5-phospho-α-D-ribose 1-diphosphate => AMP + diphosphate  (cytosol)
   Genes: EC042_0507